Others in Salmonella enterica subsp enterica serovar Heidelberg str SL486
Subsystem of AGORA2 Salmonella enterica subsp enterica serovar Heidelberg str SL486, a genome-scale metabolic model of Salmonella enterica subsp enterica serovar Heidelberg str SL486, version 2.01. It holds 7 reactions and 10 genes.

- L-Carnitinyl-CoA ⇌ crotonobetainyl-CoA + H2O in the cytosol. Carnityl-CoA dehydratse (EC 4.2.1.149), encoded by SEHB_RS15175 or WP_000004385.1. MetaNetX MNXR20191.
- 2,3-Dihydroxybenzoate + ATP + H+ → (2,3-Dihydroxybenzoyl)adenylate + Diphosphate in the cytosol. 2,3-dihydroxybenzoate adenylate synthase (EC 2.7.7.58), encoded by SEHB_RS02005. MetaNetX MNXR1543.
- L-Arginyl-Protein + H2O + H+ ⇌ Ammonium + Protein L-citrulline in the cytosol. Protein arginine iminohydrolase, encoded by SEHB_RS01615.
- NADP+ + Protein dithiol ⇌ H+ + NADPH + Protein disulfide in the cytosol. NADPH protein-disulfide oxidoreductase, encoded by SEHB_RS20915. MetaNetX MNXR7442.
- Ubiquinone-8 + Tricarballylate → cis-Aconitate + Ubiquinol-8 in the cytosol. Tricarballylate oxidase, encoded by SEHB_RS02480 and SEHB_RS02485. MetaNetX MNXR80843.
- ATP + Dephospho-CoA + H+ ⇌ Adenine + 2-(5-triphosphoribosyl)-3-dephospho-CoA in the cytosol. triphosphoribosyl-dephospho-CoA synthase, encoded by WP_000706208.1 or SEHB_RS14075.
- H2O + Peptide-L-methionine + Oxidized thioredoxin ⇌ Peptide-L-methionine (R)-S-oxide + Reduced thioredoxin in the cytosol. Peptide-methionine thioredoxin-disulfide S-oxidoreductase, encoded by SEHB_RS18750. MetaNetX MNXR85179.

Genes: SEHB_RS15175, WP_000004385.1, SEHB_RS02005, SEHB_RS01615, SEHB_RS20915, SEHB_RS02480, SEHB_RS02485, WP_000706208.1, SEHB_RS14075, SEHB_RS18750